KBase model GCF_000008165.1: Terpenoid backbone biosynthesis
Organism: Bacillus anthracis str. Sterne
13 reactions and 11 genes.
The model file names no subsystems; reactions are grouped by the subsystem or pathway that their identifiers have in BiGG, VMH, KEGG or MetaCyc, so a group may be only a fragment of its pathway.

1. dimethyallyl diphosphate:NADP+ oxidoreductase, EC 1.17.1.2
   NADPH + H+ + 1-Hydroxy-2-methyl-2-butenyl 4-diphosphate -> H2O + NADP + DMAPP  (cytosol)
   Genes: BAS4190

2. Isopentenyl-diphosphate delta3-delta2-isomerase, EC 5.3.3.2
   Isopentenyldiphosphate <-> DMAPP  (cytosol)
   Genes: BAS1409

3. Dimethylallyl-diphosphate:isopentenyl-diphosphate, EC 2.5.1.1
   Isopentenyldiphosphate + DMAPP -> PPi + H+ + Geranyldiphosphate  (cytosol)
   Genes: BAS4082

4. Geranyl-diphosphate:isopentenyl-diphosphate geranyltrans-transferase, EC 2.5.1.10
   Isopentenyldiphosphate + Geranyldiphosphate -> PPi + H+ + Farnesyldiphosphate  (cytosol)
   Genes: BAS4082

5. trans,trans-Farnesyl-diphosphate:isopentenyl-diphosphate farnesyltranstransferase, EC 2.5.1.29
   Isopentenyldiphosphate + Farnesyldiphosphate -> PPi + H+ + Geranylgeranyl diphosphate  (cytosol)
   Genes: BAS1424 or BAS1422

6. Undecaprenyl diphosphate synthase, EC 2.5.1.31
   8 Isopentenyldiphosphate + Farnesyldiphosphate <-> 8 PPi + 8 H+ + Bactoprenyl diphosphate  (cytosol)
   Genes: BAS3674

7. 1-Deoxy-D-xylulose-5-phosphate isomeroreductase, EC 1.1.1.267
   NADP + 2-C-methyl-D-erythritol4-phosphate <-> NADPH + H+ + 1-deoxy-D-xylulose5-phosphate  (cytosol)
   Genes: BAS3672 and BAS3160

8. 1-hydroxy-2-methyl-2-(E)-butenyl 4-diphosphate reductase (dmpp), EC 1.17.1.2
   NADH + H+ + 1-Hydroxy-2-methyl-2-butenyl 4-diphosphate -> H2O + NAD + DMAPP  (cytosol)
   Genes: BAS4190

9. isopentenyl-diphosphate:NAD+ oxidoreductase, EC 1.17.1.2
   NADH + H+ + 1-Hydroxy-2-methyl-2-butenyl 4-diphosphate -> H2O + NAD + Isopentenyldiphosphate  (cytosol)
   Genes: BAS4190

10. CTP: 2-C-Methyl-D-erythritol 4-phosphate cytidylyltransferase, EC 2.7.7.60
   CTP + 2-C-methyl-D-erythritol4-phosphate <-> PPi + 4--cytidine5-diphospho-2-C-methyl-D-erythritol  (cytosol)
   Genes: BAS0085

11. ATP:4-(Cytidine 5'-diphospho)-2-C-methyl-D-erythritol 2-phosphotransferase, EC 2.7.1.148
   ATP + 4--cytidine5-diphospho-2-C-methyl-D-erythritol <-> ADP + H+ + 2-phospho-4--cytidine5-diphospho-2-C-methyl-D-erythritol  (cytosol)
   Genes: BAS0044

12. 2-Phospho-4-(cytidine 5'-diphospho)-2-C-methyl-D-erythritol CMP-lyase (cyclizing), EC 4.6.1.12
   2-phospho-4--cytidine5-diphospho-2-C-methyl-D-erythritol <-> CMP + 2-C-methyl-D-erythritol2-4-cyclodiphosphate  (cytosol)
   Genes: BAS0086

13. isopentenyl-diphosphate:NAD(P)+ oxidoreductase, EC 1.17.1.2
   NADPH + H+ + 1-Hydroxy-2-methyl-2-butenyl 4-diphosphate -> H2O + NADP + Isopentenyldiphosphate  (cytosol)
   Genes: BAS4190